One subsystem of 224308.43 (emmamglass/ProbioticsAndWomensHealth), a genome-scale metabolic model of Bacillus subtilis subsp. subtilis str. 168: 17 reactions and 11 genes.
The model file names no subsystems; reactions are grouped by the subsystem or pathway that their identifiers have in BiGG, VMH, KEGG or MetaCyc, so a group may be only a fragment of its pathway.
Identifiers like bsu:BSU28300 are KEGG genes, often of other species, which seem to stand in for this genome's matching genes.

1. (S)-2-acetolactate pyruvate-lyase (carboxylating), EC 2.2.1.6, 4.1.3.18
   2 Pyruvate + H+ => CO2 + (2S)-2-hydroxy-2-methyl-3-oxobutanoate  (cytosol)
   Genes: bsu:BSU28300 or bsut:BSUB_03834 or bsu:BSU28310

2. (R)-2,3-Dihydroxy-3-methylbutanoate:NADP+ oxidoreductase (isomerizing), EC 1.1.1.86
   NADPH + H+ + (2S)-2-hydroxy-2-methyl-3-oxobutanoate <=> (2R)-2,3-dihydroxy-3-methylbutanoate + NADP  (cytosol)
   Genes: bsu:BSU28290

3. (R)-2,3-Dihydroxy-3-methylbutanoate hydro-lyase, EC 4.2.1.9
   (2R)-2,3-dihydroxy-3-methylbutanoate => H2O + 3-Methyl-2-oxobutanoate  (cytosol)
   Genes: bsu:BSU21870

4. 2-Isopropylmalate Synthase, EC 2.3.3.13, 4.1.3.12
   H2O + Acetyl-CoA + 3-Methyl-2-oxobutanoate => CoA + H+ + 2-Isopropylmalate  (cytosol)
   Genes: bpb:bpr_I2255 or bsp:U712_13955

5. Isopropylmalate Isomerase, EC 4.2.1.33
   2-Isopropylmalate <=> 2-Isopropylmaleate + H2O  (cytosol)
   Genes: bsu:BSU28260 or bsu:BSU28250

6. Isopropylmalate Isomerase, EC 4.2.1.33
   3-Isopropylmalate <=> H2O + 2-Isopropylmaleate  (cytosol)
   Genes: bsu:BSU28260 or bsu:BSU28250

7. (S)-2-Acetolactate methylmutase, EC 1.1.1.86, 5.4.99.3
   (2S)-2-hydroxy-2-methyl-3-oxobutanoate <=> 2-Oxo-3-hydroxyisovalerate  (cytosol)
   Genes: bsu:BSU28290

8. (R)-2,3-Dihydroxy-3-methylbutanoate:NADP+ oxidoreductase, EC 1.1.1.86
   NADP + 2,3-Dihydroxy-isovalerate <=> NADPH + H+ + 2-Oxo-3-hydroxyisovalerate  (cytosol)
   Genes: bsu:BSU28290

9. (R)-2,3-Dihydroxy-3-methylpentanoate:NADP+ oxidoreductase, EC 1.1.1.86
   2,3-Dihydroxy-3-methylvalerate + NADP <=> NADPH + H+ + (R)-3-Hydroxy-3-methyl-2-oxopentanoate  (cytosol)
   Genes: bsu:BSU28290

10. (S)-2-Aceto-2-hydroxybutanoate:NADP+ oxidoreductase (isomerizing), EC 1.1.1.86, 5.4.99.3
   2-Aceto-2-hydroxybutanoate <=> (R)-3-Hydroxy-3-methyl-2-oxopentanoate  (cytosol)
   Genes: bsu:BSU28290

11. (2R,3S)-3-isopropylmalate:NAD+ oxidoreductase, EC 1.1.1.85
   3-Isopropylmalate + NAD <=> 2-isopropyl-3-oxosuccinate + NADH + H+  (cytosol)
   Genes: bsu:BSU28270

12. L-Isoleucine:NAD+ oxidoreductase(deaminating), EC 1.4.1.9
   L-Isoleucine + H2O + NAD <=> 3MOP + NADH + NH3 + H+  (cytosol)
   Genes: bsu:BSU24080

13. (R)-2-Methylmalate Hydro-Lyase, EC 4.2.1.35
   D-Citramalate <=> H2O + Citraconate  (cytosol)
   Genes: bsu:BSU28260 or bsu:BSU28250

14. 2-methylmaleate hydratase
   Citraconate + H2O <=> D-erythro-3-Methylmalate  (cytosol)
   Genes: bsu:BSU28260 or bsu:BSU28250

15. (2R,3S)-3-methylmalate:NAD+ oxidoreductase, EC 1.1.1.85
   D-erythro-3-Methylmalate + NAD => NADH + CO2 + 2-Oxobutyrate  (cytosol)
   Genes: bsu:BSU28270

16. Acetolactate Synthase, EC 2.2.1.6
   Pyruvate + H+ + 2-Oxobutyrate <=> CO2 + 2-Aceto-2-hydroxybutanoate  (cytosol)
   Genes: bsu:BSU28300 or bsut:BSUB_03834 or bsu:BSU28310

17. Dihydroxy-Acid Dehydratase, EC 4.2.1.9
   2,3-Dihydroxy-3-methylvalerate => H2O + 3MOP  (cytosol)
   Genes: bsu:BSU21870

Genes: bsu:BSU28300, bsut:BSUB_03834, bsu:BSU28310, bsu:BSU28290, bsu:BSU28270, bsu:BSU24080, bsu:BSU28260, bsu:BSU28250, bpb:bpr_I2255, bsp:U712_13955, bsu:BSU21870

Subsystem: Valine, leucine and isoleucine biosynthesis